Oscillatoria-nigro-viridis (paromita98/RECONSTRUCTION-OF-GENOME-SCALE-METABOLIC-MODEL): L-lysine biosynthesis III
Organism: an organism or community that the file does not name
6 reactions and 5 genes.

1. meso-2,6-diaminoheptanedioate carboxy-lyase (L-lysine-forming) (rxn00313_c0), EC 4.1.1.20
   H+ + meso-2,6-Diaminopimelate => CO2 + L-Lysine  (cytosol)
   Genes: NC_019729_1_3119275_3117956
   KEGG R00451; MetaNetX MNXR97141

2. ATP:L-aspartate 4-phosphotransferase (rxn00337_c0), EC 2.7.2.4
   ATP + L-Aspartate <=> ADP + 4-Phospho-L-aspartate  (cytosol)
   Genes: NC_019729_1_3693819_3695090
   KEGG R00480; MetaNetX MNXR96085

3. L-Aspartate-4-semialdehyde:NADP+ oxidoreductase (phosphorylating) (rxn01643_c0), EC 1.2.1.11
   Phosphate + NADP + L-Aspartate4-semialdehyde <=> H+ + NADPH + 4-Phospho-L-aspartate  (cytosol)
   Genes: NC_019729_1_6929589_6928600
   KEGG R02291; MetaNetX MNXR96039

4. L-Aspartate-4-semialdehyde hydro-lyase (adding pyruvate and cyclizing) (rxn01644_c0), EC 4.3.3.7, 4.2.1.52
   Pyruvate + L-Aspartate4-semialdehyde => H2O + H+ + (2S,4S)-4-Hydroxy-2,3,4,5-tetrahydrodipicolinate  (cytosol)
   Genes: NC_019729_1_6928451_6927633

5. 2,3,4,5-Tetrahydrodipicolinate:NAD+ oxidoreductase (rxn02928_c0), EC 1.17.1.8, 1.3.1.26
   H+ + NADH + (2S,4S)-4-Hydroxy-2,3,4,5-tetrahydrodipicolinate => H2O + NAD + tetrahydrodipicolinate  (cytosol)
   Genes: NC_019729_1_6664772_6665578

6. 2,3,4,5-Tetrahydrodipicolinate:NADP+ oxidoreductase (rxn02929_c0), EC 1.17.1.8, 1.3.1.26
   H+ + NADPH + (2S,4S)-4-Hydroxy-2,3,4,5-tetrahydrodipicolinate => H2O + NADP + tetrahydrodipicolinate  (cytosol)
   Genes: NC_019729_1_6664772_6665578

Genes: NC_019729_1_3119275_3117956, NC_019729_1_3693819_3695090, NC_019729_1_6929589_6928600, NC_019729_1_6928451_6927633, NC_019729_1_6664772_6665578